One subsystem of Solarfood_original (AzizBenA/iABA974_SoF1_GEM), a genome-scale metabolic model of an organism or community that the file does not name: 11 reactions and 10 genes.
The model file names no subsystems; reactions are grouped by the subsystem or pathway that their identifiers have in BiGG, VMH, KEGG or MetaCyc, so a group may be only a fragment of its pathway.

1. 3-deoxy -D-manno-octulosonic -acid 8-phosphate synthase, EC 2.5.1.55
   D-Arabinose 5-phosphate + H2O + Phosphoenolpyruvate -> 3-Deoxy-D-manno-octulosonate 8-phosphate + Phosphate  (cytosol)
   Genes: AAFOLC_16420

2. 3-deoxy-manno-octulosonate-8-phosphatase, EC 3.1.3.45
   H2O + 3-Deoxy-D-manno-octulosonate 8-phosphate -> 3-Deoxy-D-manno-2-octulosonate + Phosphate  (cytosol)

3. 3-deoxy-manno-octulosonate cytidylyltransferase, EC 2.7.7.38
   CTP + 3-Deoxy-D-manno-2-octulosonate -> CMP-3-deoxy-D-manno-octulosonate + Diphosphate  (cytosol)
   Genes: AAFOLC_16425

4. 3-deoxy-D-manno-octulosonic acid transferase, EC 2.4.99.12
   CMP-3-deoxy-D-manno-octulosonate + 2,3,2'3'-Tetrakis(beta-hydroxymyristoyl)-D-glucosaminyl-1,6-beta-D-glucosamine 1,4'-bisphosphate -> CMP + H+ + KDO-lipid IV(A)  (cytosol)
   Genes: AAFOLC_08300

5. 3-deoxy-D-manno-octulosonic acid transferase, EC 2.4.99.13
   CMP-3-deoxy-D-manno-octulosonate + KDO-lipid IV(A) -> CMP + H+ + KDO(2)-lipid IV(A)  (cytosol)
   Genes: AAFOLC_08300

6. UDP-N-acetylglucosamine acyltransferase, EC 2.3.1.129
   (R)-3-Hydroxytetradecanoyl-[acyl-carrier protein] + UDP-N-acetyl-D-glucosamine <-> Acyl carrier protein + UDP-3-O-(3-hydroxytetradecanoyl)-N-acetylglucosamine  (cytosol)
   Genes: AAFOLC_14945 and AAFOLC_15760

7. UDP-3-O-acetylglucosamine deacetylase, EC 3.5.1.108
   H2O + UDP-3-O-(3-hydroxytetradecanoyl)-N-acetylglucosamine -> Acetate + UDP-3-O-(3-hydroxytetradecanoyl)-D-glucosamine  (cytosol)
   Genes: AAFOLC_22435

8. UDP-3-O-(3-hydroxymyristoyl)glucosamine acyltransferase, EC 2.3.1.191
   (R)-3-Hydroxytetradecanoyl-[acyl-carrier protein] + UDP-3-O-(3-hydroxytetradecanoyl)-D-glucosamine -> Acyl carrier protein + H+ + UDP-2,3-bis(3-hydroxytetradecanoyl)glucosamine  (cytosol)
   Genes: AAFOLC_15770

9. Lipid A disaccaride synthase, EC 2.4.1.182
   2,3-Bis(3-hydroxytetradecanoyl)-beta-D-glucosaminyl 1-phosphate + UDP-2,3-bis(3-hydroxytetradecanoyl)glucosamine -> H+ + Lipid A Disaccharide + UDP  (cytosol)
   Genes: AAFOLC_15750

10. Tetraacyldisaccharide 4'kinase, EC 2.7.1.130
   ATP + Lipid A Disaccharide -> ADP + H+ + 2,3,2'3'-Tetrakis(beta-hydroxymyristoyl)-D-glucosaminyl-1,6-beta-D-glucosamine 1,4'-bisphosphate  (cytosol)
   Genes: AAFOLC_08295

11. UDP-sugar hydrolase, EC 3.6.1.54
   H2O + UDP-2,3-bis(3-hydroxytetradecanoyl)glucosamine -> 2 H+ + 2,3-Bis(3-hydroxytetradecanoyl)-beta-D-glucosaminyl 1-phosphate + UMP  (cytosol)
   Genes: AAFOLC_16095

Subsystem: Lipopolysaccharide Biosynthesis / Recycling